Pantothenate and CoA biosynthesis in Neisseria lactamica (strain 020-06)
Subsystem of Path2Models BMID000000141558, a genome-scale metabolic model of Neisseria lactamica (strain 020-06). It holds 18 reactions and 28 genes.
The model assigns no subsystems; reactions are grouped by the KEGG pathway of their KEGG reaction, so a group may be only a fragment of its pathway. Arrows are two-way because the pipeline did not curate directions.

1. pyruvate:pyruvate acetaldehydetransferase (decarboxylating) (MNXR392_i), EC 2.2.1.6, 4.1.3.18
   H(+) + 2 pyruvate ⇌ CO(2) + 2-acetyllactate  (intracellular)
   Genes: NLA_7060 or NLA_7070 or MetaCyc_GJ91_741_MONOMER or MetaCyc_GJ91_742_MONOMER
   KEGG R00006, R00226

2. 2,3-Dihydroxy-3-methylbutanoate:NADP+ oxidoreductase (isomerizing) (MNXR3145_i), EC 1.1.1.86
   H(+) + 2-acetyllactate + NADPH ⇌ NADP(+) + 2,3-dihydroxy-3-methylbutanoate  (intracellular)
   Genes: NLA_7090 or MetaCyc_GJ91_744_MONOMER
   KEGG R03051, R04439

3. 2,3-Dihydroxy-3-methylbutanoate hydro-lyase (MNXR1535_i), EC 4.2.1.9
   2,3-dihydroxy-3-methylbutanoate ⇌ H2O + 3-methyl-2-oxobutanoate  (intracellular)
   Genes: NLA_9870 or MetaCyc_GJ91_1016_MONOMER
   KEGG R01209, R04441

4. L-Valine:2-oxoglutarate aminotransferase (MNXR32586_i), EC 2.6.1.42, 2.6.1.6
   3-methyl-2-oxobutanoate + L-glutamate ⇌ L-valine zwitterion + 2-oxoglutarate  (intracellular)
   Genes: NLA_3940 or NLA_17610 or NLA_7990 or MetaCyc_GJ91_414_MONOMER
   KEGG R01214

5. 5,10-Methylenetetrahydrofolate:3-methyl-2-oxobutanoate hydroxymethyltransferase (MNXR3626_i), EC 2.1.2.11
   (6R)-5,10-methylenetetrahydrofolate + H2O + 3-methyl-2-oxobutanoate ⇌ (6S)-5,6,7,8-tetrahydrofolate + 2-dehydropantoate  (intracellular)
   Genes: NLA_13710 or MetaCyc_GJ91_1403_MONOMER
   KEGG R01226

6. (R)-Pantoate:NADP+ 2-oxidoreductase (MNXR1788_i), EC 1.1.1.169
   H(+) + NADPH + 2-dehydropantoate ⇌ NADP(+) + (R)-pantoate  (intracellular)
   KEGG R02472

7. (R)-Pantoate:beta-alanine ligase (AMP-forming) (MNXR4088_i), EC 6.3.2.1
   H(+) + diphosphate(3-) + AMP + (R)-pantothenate ⇌ beta-alanine zwitterion + ATP + (R)-pantoate  (intracellular)
   Genes: NLA_13700 or MetaCyc_GJ91_1402_MONOMER
   KEGG R02473

8. L-aspartate 1-carboxy-lyase (beta-alanine-forming) (MNXR855_i), EC 4.1.1.11, 4.1.1.15
   H(+) + L-aspartate(1-) ⇌ CO(2) + beta-alanine zwitterion  (intracellular)
   Genes: NLA_11190 or MetaCyc_GJ91_1148_MONOMER
   KEGG R00489

9. Pantothenate amidohydrolase (MNXR6078_i), EC 3.5.1.22
   H2O + (R)-pantothenate ⇌ beta-alanine zwitterion + (R)-pantoate  (intracellular)
   Genes: NLA_13700
   KEGG R02474

10. N-[(R)-4'-Phosphopantothenoyl]-L-cysteine carboxy-lyase (MNXR4382_i), EC 4.1.1.36
   H(+) + N-[(R)-4-phosphonatopantothenoyl]-L-cysteinate ⇌ CO(2) + D-pantetheine 4'-phosphate  (intracellular)
   Genes: NLA_6260 or MetaCyc_GJ91_649_MONOMER
   KEGG R03269

11. ATP:pantetheine-4'-phosphate adenylyltransferase (MNXR4514_i), EC 2.7.7.3
   H(+) + ATP + D-pantetheine 4'-phosphate ⇌ diphosphate(3-) + 3'-dephospho-CoA(2-)  (intracellular)
   Genes: NLA_3580 or MetaCyc_GJ91_372_MONOMER
   KEGG R03035

12. ATP:dephospho-CoA 3'-phosphotransferase (MNXR1772_i), EC 2.7.1.24
   H(+) + CoA + ADP ⇌ ATP + 3'-dephospho-CoA(2-)  (intracellular)
   Genes: NLA_3880 or MetaCyc_GJ91_408_MONOMER
   KEGG R00130

13. Dephospho-CoA nucleotidohydrolase (MNXR1773_i), EC 3.6.1.9
   H2O + 3'-dephospho-CoA(2-) ⇌ 2 H(+) + AMP + D-pantetheine 4'-phosphate  (intracellular)
   Genes: NLA_3580
   KEGG R03036

14. [Acyl-carrier-protein] 4'-pantetheine-phosphohydrolase (MNXR35616_i), EC 3.1.4.14
   H2O + holo-[acyl-carrier protein] ⇌ apo-[acyl-carrier protein] + D-pantetheine 4'-phosphate  (intracellular)
   KEGG R01623

15. CoA:apo-[acyl-carrier-protein] pantetheinephosphotransferase (MNXR35618_i), EC 2.7.8.-, 2.7.8.7
   CoA + apo-[acyl-carrier protein] ⇌ adenosine 3',5'-bisphosphate + holo-[acyl-carrier protein]  (intracellular)
   Genes: NLA_4910 or NLA_5770 or MetaCyc_GJ91_514_MONOMER
   KEGG R01625

16. (R)-4'-Phosphopantothenate:L-cysteine ligase (MNXR4401_i), EC 6.3.2.5
   H(+) + diphosphate(3-) + AMP + N-[(R)-4-phosphonatopantothenoyl]-L-cysteinate ⇌ ATP + (R)-4'-phosphopantothenate + L-cysteine zwitterion  (intracellular)
   Genes: NLA_6260
   KEGG R04230

17. (R)-4'-Phosphopantothenate:L-cysteine ligase (MNXR4400_i), EC 6.3.2.5
   (R)-4'-phosphopantothenate + L-cysteine zwitterion + CTP(3-) ⇌ H(+) + diphosphate(3-) + CMP + N-[(R)-4-phosphonatopantothenoyl]-L-cysteinate  (intracellular)
   Genes: NLA_6260 or MetaCyc_GJ91_649_MONOMER
   KEGG R04231

18. ATP:pantothenate 4'-phosphotransferase (MNXR4362_i), EC 2.7.1.33
   H(+) + (R)-4'-phosphopantothenate + ADP ⇌ ATP + (R)-pantothenate  (intracellular)
   Genes: MetaCyc_GJ91_259_MONOMER
   KEGG R03018

Genes: NLA_3940, NLA_17610, NLA_7990, MetaCyc_GJ91_414_MONOMER, NLA_9870, MetaCyc_GJ91_1016_MONOMER, NLA_7060, NLA_7070, MetaCyc_GJ91_741_MONOMER, MetaCyc_GJ91_742_MONOMER, NLA_13700, MetaCyc_GJ91_1402_MONOMER, NLA_11190, MetaCyc_GJ91_1148_MONOMER, NLA_3880, MetaCyc_GJ91_408_MONOMER, NLA_4910, NLA_5770, MetaCyc_GJ91_514_MONOMER, NLA_6260, MetaCyc_GJ91_649_MONOMER, NLA_13710, MetaCyc_GJ91_1403_MONOMER, NLA_7090, MetaCyc_GJ91_744_MONOMER, NLA_3580, MetaCyc_GJ91_372_MONOMER, MetaCyc_GJ91_259_MONOMER